One subsystem of zeta_proteobacterium_SCGC_AB-604-B04_SEED_model (sandialabs/RetSynth), a genome-scale metabolic model of an organism or community that the file does not name: 5 reactions and 5 genes.
The model file names no subsystems; reactions are grouped by the subsystem or pathway that their identifiers have in BiGG, VMH, KEGG or MetaCyc, so a group may be only a fragment of its pathway.

1. (S)-malate:NAD+ oxidoreductase, EC 1.1.1.37
   L-Malate + NAD <=> H+ + Oxaloacetate + NADH  (cytosol_0)
   Genes: kb|g.29782.CDS.608

2. Citrate oxaloacetate-lyase ((pro-3S)-CH2COO- -> acetyl-CoA), EC 2.3.3.1
   Citrate + H+ + CoA <=> Oxaloacetate + H2O + Acetyl-CoA  (cytosol_0)
   Genes: kb|g.29782.CDS.246

3. isocitrate hydro-lyase, EC 4.2.1.3
   Isocitrate <=> cis-Aconitate + H2O  (cytosol_0)
   Genes: unknown gene and kb|g.29782.CDS.875

4. citrate hydro-lyase, EC 4.2.1.3
   Citrate <=> cis-Aconitate + H2O  (cytosol_0)
   Genes: unknown gene and kb|g.29782.CDS.875

5. Succinate:CoA ligase (ADP-forming), EC 6.2.1.4
   Succinate + ATP + CoA <=> Succinyl-CoA + Phosphate + ADP  (cytosol_0)
   Genes: kb|g.29782.CDS.957 and kb|g.29782.CDS.320

Subsystem: Citrate cycle (TCA cycle)